Pathway: Carbapenem biosynthesis - Cyanobacterium endosymbiont of Epithemia turgida
KEGG pathway ceo00332
Organism: Cyanobacterium endosymbiont of Epithemia turgida (Prokaryotes > Bacteria > Cyanobacteriota > unclassified Cyanobacteria)
Genes are placed on KEGG's reference pathway by orthology. The organism may not use every step.
Class: Metabolism > Biosynthesis of other secondary metabolites

## Reactions
L-Glutamate => L-Glutamyl 5-phosphate. ATP + L-Glutamate <=> ADP + L-Glutamyl 5-phosphate (R00239, EC 2.7.2.11). Catalysed by glutamate 5-kinase: proB (ETSB_1079).
L-Glutamyl 5-phosphate => L-Glutamate 5-semialdehyde. L-Glutamate 5-semialdehyde + Orthophosphate + NADP+ <=> L-Glutamyl 5-phosphate + NADPH + H+ (R03313, EC 1.2.1.41). Catalysed by glutamate-5-semialdehyde dehydrogenase: proA1 (ETSB_0282), proA2 (ETSB_1549).
